bsubtilis (hollowjellyfish0405/GEM-Analysis-gapseq-AlphaGEM-Zebrafish): melibiose degradation
Organism: an organism or community that the file does not name
30 reactions and 1 gene.

- H2O + Galactosylglycerol -> Glycerol + Galactose in the cytosol. Galactosylglycerol galactohydrolase (EC 3.2.1.22), encoded by sp_O34645_O34645. KEGG R01104; MetaNetX MNXR100115.
- H2O + Galactinol -> Galactose + L-Inositol in the cytosol. 3-O-alpha-D-Galactosyl-1D-myo-inositol galactohydrolase (EC 3.2.1.22), encoded by sp_O34645_O34645. KEGG R01194, R06093; MetaNetX MNXR99984.
- H2O + Epimelibiose -> Galactose + D-Mannose in the cytosol. Epimelibiose galactohydrolase (EC 3.2.1.22), encoded by sp_O34645_O34645. KEGG R01329, R06142; MetaNetX MNXR97918.
- H2O + Melibiitol -> Sorbitol + Galactose in the cytosol. Melibiitol galactohydrolase (EC 3.2.1.22), encoded by sp_O34645_O34645. KEGG R02926; MetaNetX MNXR101463.
- H2O + Stachyose -> Galactose + Melitose in the cytosol. a-galactosidase (stachyose) (EC 3.2.1.22), encoded by sp_O34645_O34645. KEGG R03634, R06152; MetaNetX MNXR100010.
- H2O + Melitose -> Sucrose + Galactose in the cytosol. Raffinose galactohydrolase (EC 3.2.1.22), encoded by sp_O34645_O34645. KEGG R01103, R06070; MetaNetX MNXR103419.
- H2O + Melitose -> Sucrose + beta D-Galactose in the cytosol. Raffinose galactohydrolase (EC 3.2.1.22), encoded by sp_O34645_O34645.
- H2O + Melitose -> Sucrose + alpha-D-Galactose in the cytosol. Raffinose galactohydrolase (EC 3.2.1.22), encoded by sp_O34645_O34645.
- H2O + Digalactosylceramide <-> Galactose + Cerebroside in the cytosol. alpha-galactosidase, putative / melibiase, putative / alpha-D-galactoside galactohydrolase, putative (EC 3.2.1.22), encoded by sp_O34645_O34645.
- H2O + DGDG <-> Galactose + MGDG in the cytosol. alpha-galactosidase, putative / melibiase, putative / alpha-D-galactoside galactohydrolase, putative (EC 3.2.1.22), encoded by sp_O34645_O34645.
- H2O + Manninotriose -> Galactose + Melibiose in the cytosol. rxn03838 (EC 3.2.1.22), encoded by sp_O34645_O34645. KEGG R05549, R06096; MetaNetX MNXR101747.
- H2O + Melibiose -> D-Glucose + Galactose in the cytosol. melibiose galactohydrolase (EC 3.2.1.22), encoded by sp_O34645_O34645. KEGG R01101, R06091; MetaNetX MNXR97317.
- H2O + Melibiose -> beta-D-Glucose + alpha-D-Galactose in the cytosol. alpha-D-galactosidase (EC 3.2.1.22), encoded by sp_O34645_O34645.
- H2O + Melibiose -> ALPHA-D-GLUCOSE + alpha-D-Galactose in the cytosol. melibiose galactohydrolase (EC 3.2.1.22), encoded by sp_O34645_O34645.
- H2O + Digalactosylceramide -> Galactose + Cerebroside in the cytosol. Digalactosylceramide galactohydrolase (EC 3.2.1.22), encoded by sp_O34645_O34645.
- H2O + DGDG -> Galactose + MGDG in the cytosol. Digalactosyl-diacylglycerol galactohydrolase (EC 3.2.1.22), encoded by sp_O34645_O34645. KEGG R04470; MetaNetX MNXR108908.
- H2O + Galactosylglycerol -> Glycerol + beta D-Galactose in the cytosol. Galactosylglycerol galactohydrolase (EC 3.2.1.22), encoded by sp_O34645_O34645.
- H2O + Galactosylglycerol -> Glycerol + alpha-D-Galactose in the cytosol. Galactosylglycerol galactohydrolase (EC 3.2.1.22), encoded by sp_O34645_O34645.
- H2O + Galactinol -> L-Inositol + beta D-Galactose in the cytosol. 1-alpha-D-Galactosyl-myo-inositol galactohydrolase (EC 3.2.1.22), encoded by sp_O34645_O34645.
- H2O + Galactinol -> L-Inositol + alpha-D-Galactose in the cytosol. 1-alpha-D-Galactosyl-myo-inositol galactohydrolase (EC 3.2.1.22), encoded by sp_O34645_O34645.
- H2O + Epimelibiose -> alpha-D-Galactose + ALPHA-D-MANNOSE in the cytosol. Epimelibiose galactohydrolase (EC 3.2.1.22), encoded by sp_O34645_O34645.
- H2O + Melibiitol -> Sorbitol + beta D-Galactose in the cytosol. Melibiitol galactohydrolase (EC 3.2.1.22), encoded by sp_O34645_O34645.
- H2O + Melibiitol -> Sorbitol + alpha-D-Galactose in the cytosol. Melibiitol galactohydrolase (EC 3.2.1.22), encoded by sp_O34645_O34645.
- H2O + Stachyose -> Melitose + beta D-Galactose in the cytosol. R03634 (EC 3.2.1.22), encoded by sp_O34645_O34645.
- H2O + Stachyose -> Melitose + alpha-D-Galactose in the cytosol. R03634 (EC 3.2.1.22), encoded by sp_O34645_O34645.
- H2O + Digalactosylceramide -> beta D-Galactose + Cerebroside in the cytosol. Digalactosylceramide galactohydrolase (EC 3.2.1.22), encoded by sp_O34645_O34645.
- H2O + Digalactosylceramide -> Cerebroside + alpha-D-Galactose in the cytosol. Digalactosylceramide galactohydrolase (EC 3.2.1.22), encoded by sp_O34645_O34645.
- H2O + 2,3-Di-O-acyl-1-O-(6-O-alpha-D-galactosyl-beta-D-galactosyl)-D- glycerol -> beta D-Galactose + MGDG in the cytosol. Digalactosyl-diacylglycerol galactohydrolase (EC 3.2.1.22), encoded by sp_O34645_O34645.
- H2O + 2,3-Di-O-acyl-1-O-(6-O-alpha-D-galactosyl-beta-D-galactosyl)-D- glycerol -> MGDG + alpha-D-Galactose in the cytosol. Digalactosyl-diacylglycerol galactohydrolase (EC 3.2.1.22), encoded by sp_O34645_O34645.
- H2O + Manninotriose -> Melibiose + alpha-D-Galactose in the cytosol. R05549 (EC 3.2.1.22), encoded by sp_O34645_O34645.